model (Unsaif/metabolic_modelling_advancements): Other Amino Acid Metabolism
Organism: an organism or community that the file does not name
5 reactions and 5 genes.
The model file names no subsystems; reactions are grouped by the subsystem or pathway that their identifiers have in BiGG, VMH, KEGG or MetaCyc, so a group may be only a fragment of its pathway.

reaction | equation | compartment | EC | gene rule | PMID
Amidase | H2O + Acetamide => Acetate + Ammonium | cytosol | 3.5.1.4 | NP_216879.1 | -
Choline dehydrogenase | Choline + NAD+ => Betaine aldehyde + H+ + NADH | cytosol | 1.1.1.1 | NP_215795.1 | -
D amino acid oxidase | D-Alanine + H2O + O2 => Hydrogen peroxide + Ammonium + Pyruvate | cytosol | 1.4.3.3 | NP_216421.1 | -
G glutamyltransferase | L-Alanine + Reduced glutathione => Cys-Gly + 5 L Glutamyl L alanine | cytosol | 2.3.2.2 | NP_215287.1 and NP_216910.1 | -
NH4OH dissociation | H+ + Ammonium hydroxide <=> H2O + Ammonium | cytosol | - | - | -